One subsystem of AGORA2 Enterococcus faecium UAA407, a genome-scale metabolic model of Enterococcus faecium UAA407, version 2.01: 10 reactions and 13 genes.

- Water + Lactose 6-phosphate <=> 6-Phospho-D-galactose + D-glucose in the cytosol. 6-phospho-beta-galactosidase (EC 3.2.1.85), no gene assigned.
- Water + Lactose 6-phosphate <=> 6-Phospho-D-galactose + beta D-glucose in the cytosol. 6-phospho-beta-galactosidase (EC 3.2.1.85), encoded by UIS_RS03990 or UIS_RS17770. MetaNetX MNXR59466.
- 6-Phospho-D-galactose <=> D-Tagatose 6-phosphate in the cytosol. galactose-6-phosphate isomerase (EC 5.3.1.26), encoded by UIS_RS17800 or UIS_RS17795. MetaNetX MNXR55526.
- Water + Lactose => D-Galactose + D-glucose in the cytosol. b-galactosidase (EC 3.2.1.23), encoded by UIS_RS14150 or UIS_RS14155. MetaNetX MNXR93705.
- ATP + D-Galactose => ADP + D-galactopyranose 1-phosphate + proton in the cytosol. Galactokinase (EC 2.7.1.6), encoded by UIS_RS11620. MetaNetX MNXR32659.
- D-galactopyranose 1-phosphate + proton + UTP <=> Diphosphate + UDP-D-galactose(2-) in the cytosol. Galactose-1-Phosphate Uridylyltransferase (EC 2.7.7.10, 2.7.7.64), encoded by UIS_RS13550. Rhea 14212; KEGG R00502; MetaNetX MNXR100014.
- UDPglucose <=> UDP-D-galactose(2-) in the cytosol. UDPglucose 4-Epimerase (EC 5.1.3.2), encoded by UIS_RS12805 or UIS_RS13545. KEGG R00291; MetaNetX MNXR105057.
- D-galactopyranose 1-phosphate + UDPglucose <=> D-Glucose 1-phosphate + UDP-D-galactose(2-) in the cytosol. UDPglucose-Hexose-1-Phosphate Uridylyltransferase (EC 2.7.7.12), no gene assigned. KEGG R00955; MetaNetX MNXR105090.
- D-Glucose 1-phosphate + proton + UTP <=> Diphosphate + UDPglucose in the cytosol. UTP-Glucose-1-Phosphate Uridylyltransferase (EC 2.7.7.9), encoded by UIS_RS05935 or UIS_RS10280. MetaNetX MNXR69105.
- D-Tagatose 1,6-biphosphate <=> Dihydroxyacetone phosphate + Glyceraldehyde 3-phosphate in the cytosol. Tagatose-bisphosphate aldolase (EC 4.1.2.40), encoded by UIS_RS17785. MetaNetX MNXR51075.

Subsystem: Galactose metabolism